One subsystem of BiGGr 562_58149, a genome-scale metabolic model of Escherichia coli (genome 562.58149): 19 reactions and 25 genes.
The model file names no subsystems; reactions are grouped by the subsystem or pathway that their identifiers have in BiGG, VMH, KEGG or MetaCyc, so a group may be only a fragment of its pathway.

- H2O + N-(3-carboxylatopropionyl)-LL-2,6-diaminopimelate(2-) → (2S,6S)-2,6-diaminopimelic acid dizwitterion + succinate(2-) in the cytosol. succinyl-diaminopimelate desuccinylase (EC 3.5.1.18), encoded by HGMBMBNG_01284.
- (2S,6S)-2,6-diaminopimelic acid dizwitterion ⇌ meso-2,6-diaminopimelic acid dizwitterion in the cytosol. diaminopimelate epimerase (EC 5.1.1.7), encoded by HGMBMBNG_04401.
- meso-2,6-diaminopimelic acid dizwitterion + hydron → CO2 + L-lysinium(1+) in the cytosol. diaminopimelate decarboxylase (EC 4.1.1.20), encoded by HGMBMBNG_00927.
- L-lysinium(1+) ⇌ (3S)-3,6-diammoniohexanoate in the cytosol. lysine 2,3-aminomutase (EC 5.4.3.2), encoded by HGMBMBNG_04009.
- hydron + L-lysinium(1+) → cadaverine(2+) + CO2 in the cytosol. lysine decarboxylase (EC 4.1.1.18), encoded by HGMBMBNG_03568 or HGMBMBNG_04024.
- ATP(4-) + L-homoserine → ADP(3-) + hydron + O-phosphonato-L-homoserine(2-) in the cytosol. homoserine kinase (EC 2.7.1.39), encoded by HGMBMBNG_03747.
- L-aspartate(1-) + ATP(4-) ⇌ 4-phosphonato-L-aspartic acid(2-) + ADP(3-) in the cytosol. aspartate kinase (EC 2.7.2.4), encoded by HGMBMBNG_03748 or HGMBMBNG_04236 or HGMBMBNG_04140.
- L-aspartic acid 4-semialdehyde + NADP(3-) + phosphate ⇌ 4-phosphonato-L-aspartic acid(2-) + hydron + NADPH(4-) in the cytosol. aspartate-semialdehyde dehydrogenase (EC 1.2.1.11), encoded by HGMBMBNG_00308.
- (S)-2,3-dihydrodipicolinate(2-) + hydron + NADPH(4-) → NADP(3-) + (S)-2,3,4,5-tetrahydrodipicolinate(2-) in the cytosol. dihydrodipicolinate reductase (NADPH) (EC 1.3.1.26), encoded by HGMBMBNG_03719.
- L-homoserine + NADP(3-) ⇌ L-aspartic acid 4-semialdehyde + hydron + NADPH(4-) in the cytosol. homoserine dehydrogenase (NADPH) (EC 1.1.1.3), encoded by HGMBMBNG_04236 or HGMBMBNG_03748.
- L-aspartic acid 4-semialdehyde + pyruvate → (S)-2,3-dihydrodipicolinate(2-) + 2 H2O + hydron in the cytosol. dihydrodipicolinate synthase, encoded by HGMBMBNG_01271.
- L-allothreonine zwitterion + NADP(3-) ⇌ L-2-amino-3-oxobutanoic acid + hydron + NADPH(4-) in the cytosol. L-allo-threonine dehydrogenase (EC 1.1.1.381), encoded by HGMBMBNG_02195.
- L-2-amino-3-oxobutanoic acid + hydron → ammonioacetone + CO2 in the cytosol. L-2-amino-3-oxobutanoate decarboxylation (spontaneous) (EC 1.1.1.381), spontaneous (no gene).
- ammonioacetone + hydron + NADH(2-) ⇌ (2R)-2-hydroxypropylammonium + NAD(1-) in the cytosol. aminopropanol dehydrogenase reversible (EC 1.1.1.75, 2.3.1.37), encoded by HGMBMBNG_04231.
- H2O + succinyl-CoA(5-) + (S)-2,3,4,5-tetrahydrodipicolinate(2-) → coenzyme A(4-) + L-2-succinylamino-6-oxoheptanedioate(3-) in the cytosol. tetrahydrodipicolinate succinylase (EC 2.3.1.117), encoded by HGMBMBNG_03589.
- 2-oxoglutarate(2-) + N-(3-carboxylatopropionyl)-LL-2,6-diaminopimelate(2-) ⇌ L-glutamate(1-) + L-2-succinylamino-6-oxoheptanedioate(3-) in the cytosol. succinyldiaminopimelate transaminase (EC 2.6.1.17), encoded by HGMBMBNG_00383 or HGMBMBNG_02415 or HGMBMBNG_02004 or HGMBMBNG_01109 or HGMBMBNG_02869.
- H2O + O-phosphonato-L-threonine(2-) → phosphate + L-threonine zwitterion in the periplasm. phospho-L-threonine phosphatase (periplasmic) (EC 3.1.3), encoded by HGMBMBNG_04106 or HGMBMBNG_03413.
- L-allothreonine zwitterion → acetaldehyde + glycine in the cytosol. L-allo-Threonine Aldolase, encoded by HGMBMBNG_01195 or HGMBMBNG_02906.
- L-threonine zwitterion → acetaldehyde + glycine in the cytosol. Threonine aldolase (EC 4.1.2.48, 4.1.2.5), encoded by HGMBMBNG_01195 or HGMBMBNG_02906.

Genes: HGMBMBNG_04009, HGMBMBNG_01284, HGMBMBNG_04401, HGMBMBNG_03719, HGMBMBNG_03747, HGMBMBNG_00383, HGMBMBNG_02415, HGMBMBNG_02004, HGMBMBNG_01109, HGMBMBNG_02869, HGMBMBNG_01271, HGMBMBNG_03748, HGMBMBNG_04236, HGMBMBNG_04140, HGMBMBNG_00308, HGMBMBNG_00927, HGMBMBNG_04106, HGMBMBNG_03413, HGMBMBNG_03568, HGMBMBNG_04024, HGMBMBNG_03589, HGMBMBNG_01195, HGMBMBNG_02906, HGMBMBNG_02195, HGMBMBNG_04231

Subsystem: Threonine and Lysine Metabolism